blankName (saracardoso/Metabolic_Models): Glucocorticoid biosynthesis
Organism: Homo sapiens
11 reactions and 8 genes.

1. MAR01979, EC 1.1.1.145
   NAD+ + pregnenolone -> H+ + NADH + pregn-5-ene-3,20-dione  (cytosol)
   Genes: HSD3B1 or HSD3B2
   Evidence: PMID 2243100, 2770297, 1944309, 12832414
   Rhea 43925, 43924; KEGG R02216; MetaNetX MNXR123732 Closed in the default model.

2. MAR01980, EC 5.3.3.1
   pregn-5-ene-3,20-dione -> progesterone  (cytosol)
   Genes: HSD3B1 or HSD3B2
   Evidence: PMID 2243100, 2770297, 1944309, 12832414
   Rhea 43929, 43928; MetaNetX MNXR123733 Closed in the default model.

3. MAR01981, EC 1.14.99.9
   H+ + NADPH + O2 + progesterone -> 17alpha-hydroxyprogesterone + H2O + NADP+  (cytosol)
   Genes: CYP17A1
   Evidence: PMID 10406467
   MetaNetX MNXR124743

4. MAR01985, EC 1.14.99.-
   17alpha-hydroxyprogesterone + NADPH + O2 -> 4-androstene-3,17-dione + acetate + H2O + NADP+  (cytosol)
   Genes: CYP17A1 or BCO2
   Evidence: PMID 7578007, 10049998, 10049998, 7578007
   KEGG R08206; MetaNetX MNXR102258 Closed in the default model.

5. MAR01988, EC 1.14.99.10
   17alpha-hydroxyprogesterone + H+ + NADPH + O2 -> 11-deoxycortisol + H2O + NADP+  (cytosol)
   Genes: CYP21A2
   Evidence: PMID 3487786, 3038528
   MetaNetX MNXR124767 Closed in the default model.

6. MAR01987, EC 1.14.99.-
   17alpha-hydroxyprogesterone + NADPH + O2 <-> 4-androstene-3,17-dione + acetate + H2O + NADP+  (endoplasmic reticulum)
   Genes: CYP17A1 or BCO2
   Evidence: PMID 7578007, 10049998, 10049998, 7578007
   KEGG R08206

7. MAR01995, EC 1.14.15.4
   11-deoxycortisol + H+ + NADPH + O2 -> cortisol + H2O + NADP+  (mitochondria)
   Genes: CYP11B1 or CYP11B2
   Evidence: PMID 2592361, 1741400, 9536209
   KEGG R02843; MetaNetX MNXR107770, MNXR124769 Closed in the default model.

8. MAR02000, EC 1.14.15.4, 1.14.99.-
   cortisol + H+ + 2 NADPH + O2 -> 11beta-hydroxyandrost-4-ene-3,17-dione + acetate + 2 H2O + 2 NADP+  (mitochondria)
   Genes: CYP17A1 or CYP11B1 or CYP11B2 or BCO2
   Evidence: PMID 10049998
   MetaNetX MNXR103723

9. MAR01996, EC 1.1.1.146
   cortisol + NADP+ -> cortisone + H+ + NADPH  (cytosol)
   Genes: HSD11B1
   Evidence: PMID 1885595
   KEGG R02836; MetaNetX MNXR107764

10. MAR01999, EC 1.14.15.4, 1.14.99.9
   cortisol + H+ + 2 NADPH + O2 -> 11beta-hydroxyandrost-4-ene-3,17-dione + acetate + 2 H2O + 2 NADP+  (cytosol)
   Genes: CYP17A1 or CYP11B1 or CYP11B2 or BCO2
   Evidence: PMID 10049998
   MetaNetX MNXR103723

11. MAR02001, EC 1.14.15.4, 1.14.99.-
   cortisol + H+ + 2 NADPH + O2 -> 11beta-hydroxyandrost-4-ene-3,17-dione + acetate + 2 H2O + 2 NADP+  (endoplasmic reticulum)
   Genes: CYP17A1 or CYP11B1 or CYP11B2 or BCO2
   Evidence: PMID 10049998
   MetaNetX MNXR103724 Closed in the default model.

Genes: HSD3B1, HSD3B2, CYP17A1, BCO2, CYP21A2, CYP11B1, CYP11B2, HSD11B1